Purine metabolism in Yarrowia lipolytica CLIB122
Subsystem of blankName (bioengtaltech/eciYali5-GEM), a genome-scale metabolic model of Yarrowia lipolytica CLIB122. It holds 134 reactions and 55 genes.

- ATP + 0.0137013 prot_Q6CE40 → diphosphate + 3',5'-cyclic AMP in the cytoplasm. adenylate cyclase, encoded by YALI0B18759g.
- H2O + 3',5'-cyclic AMP + 2.42299 prot_Q6C3S3 → H+_p+1 + AMP in the cytoplasm. 3',5'-cyclic-nucleotide phosphodiesterase, encoded by YALI0E32527g.
- H+_p+1 + H2O + AMP + 6.41219 prot_Q6C690 → ammonium + IMP in the cytoplasm. adenosine monophosphate deaminase, encoded by YALI0E11495g.
- GTP + L-aspartate + IMP + 2.40621 prot_Q6C482 → 2 H+_p+1 + adenylo-succinate + GDP + phosphate in the cytoplasm. adenylosuccinate synthase, encoded by YALI0E28963g.
- H+_p+1 + allantoate + 1.26289 prot_Q6C0N2 → allantoin + H2O in the cytoplasm. allantoinase (reversible), encoded by YALI0F23243g.
- allantoin + H2O + 0.0328307 prot_Q6C0N2 → H+_p+1 + allantoate in the cytoplasm. allantoinase, encoded by YALI0F23243g.
- 2 H+_p+1 + 2 ADP + 1.43722 prot_B5FVG6 → P(1),P(4)-bis(5'-adenosyl) tetraphosphate + H2O in the cytoplasm. Ap4A hydrolase (reversible), encoded by YALI0E32736g.
- P(1),P(4)-bis(5'-adenosyl) tetraphosphate + H2O + 1.39347 prot_B5FVG6 → 2 H+_p+1 + 2 ADP in the cytoplasm. Ap4A hydrolase, encoded by YALI0E32736g.
- H+_p+1 + ATP + ADP + 0.106713 prot_Q6BZW6 → P(1),P(4)-bis(5'-adenosyl) tetraphosphate + phosphate in the cytoplasm. ATP adenylyltransferase, encoded by YALI0F30349g.
- H+_p+1 + ADP + GTP + 0.106713 prot_Q6BZW6 → P1-(5'-adenosyl),P4-(5'-guanosyl) tetraphosphate + phosphate in the cytoplasm. ATP adenylyltransferase, encoded by YALI0F30349g.
- H+_p+1 + GTP + GDP + 3.65521 prot_Q6BZW6 → P(1),P(4)-bis(5'-guanosyl) tetraphosphate + phosphate in the cytoplasm. ATP adenylyltransferase, encoded by YALI0F30349g.
- H+_p+1 + H2O + guanine + 0.0213739 prot_Q6C4L7 → ammonium + 9H-xanthine in the cytoplasm. guanine deaminase, encoded by YALI0E25740g.
- PRPP + 9H-xanthine + 19.0082 prot_Q6C5M6 → diphosphate + xanthosine-5-phosphate in the cytoplasm. xanthine phosphoribosyltransferase, encoded by YALI0E16753g.
- H2O + xanthosine-5-phosphate + 1.91005 prot_Q6CHJ3 → phosphate + xanthosine in the cytoplasm. 5'-nucleotidase (XMP), encoded by YALI0A08217g.
- phosphate + xanthosine + 0.0779856 prot_Q6BZX6 → 9H-xanthine + alpha-D-ribose 1-phosphate in the cytoplasm. purine-nucleoside phosphorylase (xanthosine), encoded by YALI0F30129g.
- 9H-xanthine + alpha-D-ribose 1-phosphate + 0.0738264 prot_Q6BZX6 → phosphate + xanthosine in the cytoplasm. purine-nucleoside phosphorylase (xanthosine) (reversible), encoded by YALI0F30129g.
- NAD + H2O + 9H-xanthine + 5.05835 prot_Q6CHN2 → H+_p+1 + NADH + urate in the cytoplasm. xanthine dehydrogenase, encoded by YALI0A06974g.
- H+_p+1 + ADP + 5'-phosphoribosyl-4-(N-succinocarboxamide)-5-aminoimidazole + phosphate + 4.52004 prot_Q6C3Q2 → ATP + L-aspartate + phosphoribosyl-carboxy-aminoimidazole in the cytoplasm. phosphoribosyl amino imidazolesuccinocarbozamide synthetase (reversible), encoded by YALI0E33033g.
- ATP + L-aspartate + phosphoribosyl-carboxy-aminoimidazole + 4.35539 prot_Q6C3Q2 → H+_p+1 + ADP + 5'-phosphoribosyl-4-(N-succinocarboxamide)-5-aminoimidazole + phosphate in the cytoplasm. phosphoribosyl amino imidazolesuccinocarbozamide synthetase, encoded by YALI0E33033g.
- 5'-phosphoribosyl-4-(N-succinocarboxamide)-5-aminoimidazole + 2.01445 prot_Q6CE97 → AICAR + fumarate in the cytoplasm. adenylosuccinate lyase (AICAR), encoded by YALI0B17402g.
- AICAR + 10-formyl-THF + 3.61256 prot_Q6C7Y2 → THF + phosphoribosyl-formamido-carboxamide in the cytoplasm. phosphoribosylaminoimidazolecarboxamide formyltransferase, encoded by YALI0D24409g.
- THF + phosphoribosyl-formamido-carboxamide + 135.199 prot_Q6C7Y2 → AICAR + 10-formyl-THF in the cytoplasm. phosphoribosylaminoimidazolecarboxamide formyltransferase (reversible), encoded by YALI0D24409g.
- 10-formyl-THF + 5-phospho-ribosyl-glycineamide + 45.3584 prot_Q6CAG1 → H+_p+1 + 5'-phosphoribosyl-N-formylglycineamide + THF in the cytoplasm. glycinamide ribotide transformylase, encoded by YALI0D03069g.
- L-glutamine + ATP + 5'-phosphoribosyl-N-formylglycineamide + H2O + 3.14399 prot_Q6BZY1 → H+_p+1 + ADP + 5'-phosphoribosyl-N-formylglycineamidine + phosphate + L-glutamate in the cytoplasm. 5'-phosphoribosylformyl glycinamidine synthetase, encoded by YALI0F30019g.
- ATP + 5'-phosphoribosyl-N-formylglycineamidine + 3.32377 prot_Q99148 → 2 H+_p+1 + ADP + phosphate + 5'-phosphoribosyl-5-aminoimidazole in the cytoplasm. phopshoribosylaminoimidazole synthetase, encoded by YALI0F21010g.
- ATP + H2O + CO2 + 5'-phosphoribosyl-5-aminoimidazole + 1.65559 prot_Q6CDK7 → H+_p+1 + ADP + phosphate + phosphoribosyl-carboxy-aminoimidazole in the cytoplasm. phosphoribosylaminoimidazole-carboxylase, encoded by YALI0B23188g.
- phosphoribosyl-formamido-carboxamide + 2.08773 prot_Q6C7Y2 → H2O + IMP in the cytoplasm. inosine monophosphate cyclohydrolase, encoded by YALI0D24409g.
- NAD + H2O + IMP + 6.39216 prot_Q6C897 → H+_p+1 + NADH + xanthosine-5-phosphate in the cytoplasm. IMP dehydrogenase, encoded by YALI0D21530g.
- H2O + xanthosine-5-phosphate + 0.821849 prot_Q6CBD2 → phosphate + xanthosine in the cytoplasm. 5'-nucleotidase (XMP), encoded by YALI0C19866g.
- L-glutamine + ATP + H2O + xanthosine-5-phosphate + 2.545 prot_Q6CEF3 → 2 H+_p+1 + diphosphate + L-glutamate + AMP + GMP in the cytoplasm. GMP synthase, encoded by YALI0B16104g.
- H2O + GMP + 2.79458 prot_Q6CHJ3 → phosphate + guanosine in the cytoplasm. 5'-nucleotidase (GMP), encoded by YALI0A08217g.
- guanosine + 5.65923 prot_Q6C307 → D-ribose + guanine in the cytoplasm. gnnuc, encoded by YALI0F03597g.
- PRPP + guanine + 1.50064 prot_Q6C5M6 → diphosphate + GMP in the cytoplasm. guanine phosphoribosyltransferase, encoded by YALI0E16753g.
- H2O + GMP + 0.728058 prot_Q6CBD2 → phosphate + guanosine in the cytoplasm. 5'-nucleotidase (GMP), encoded by YALI0C19866g.
- phosphate + guanosine + 0.0101132 prot_Q6BZX6 → guanine + alpha-D-ribose 1-phosphate in the cytoplasm. guanosine phosphorylase, encoded by YALI0F30129g.
- 2-deoxy-D-ribofuranose 1-phosphate + guanine + 0.0560707 prot_Q6BZX6 → phosphate + 2'-deoxyguanosine in the cytoplasm. purine-nucleoside phosphorylase (deoxyguanosine) (reversible), encoded by YALI0F30129g.
- phosphate + 2'-deoxyguanosine + 0.0106737 prot_Q6BZX6 → 2-deoxy-D-ribofuranose 1-phosphate + guanine in the cytoplasm. purine-nucleoside phosphorylase (deoxyguanosine), encoded by YALI0F30129g.
- adenine + 2-deoxy-D-ribofuranose 1-phosphate + 0.165142 prot_Q6BZX6 → phosphate + 2'-deoxyadenosine in the cytoplasm. purine-nucleoside phosphorylase (deoxyadenosine) (reversible), encoded by YALI0F30129g.
- phosphate + 2'-deoxyadenosine + 0.0779856 prot_Q6BZX6 → adenine + 2-deoxy-D-ribofuranose 1-phosphate in the cytoplasm. purine-nucleoside phosphorylase (deoxyadenosine), encoded by YALI0F30129g.
- adenine + PRPP + 0.596314 prot_Q6CA53 → diphosphate + AMP in the cytoplasm. adenine phosphoribosyltransferase, encoded by YALI0D05797g.
- adenine + alpha-D-ribose 1-phosphate + 0.0738264 prot_Q6BZX6 → adenosine + phosphate in the cytoplasm. purine-nucleoside phosphorylase (adenosine) (reversible), encoded by YALI0F30129g.
- ATP + adenosine + 0.410545 prot_Q6C0M3 → H+_p+1 + ADP + AMP in the cytoplasm. adenosine kinase, encoded by YALI0F23463g.
- adenosine + phosphate + 0.00256787 prot_Q6BZX6 → adenine + alpha-D-ribose 1-phosphate in the cytoplasm. purine-nucleoside phosphorylase (adenosine), encoded by YALI0F30129g.
- alpha-D-ribose 1-phosphate + 7.97538 prot_Q6C7B1 → ribose-5-phosphate in the cytoplasm. phosphopentomutase, encoded by YALI0E02244g.
- ribose-5-phosphate + 6.40633 prot_Q6C7B1 → alpha-D-ribose 1-phosphate in the cytoplasm. phosphopentomutase (reversible), encoded by YALI0E02244g.
- alpha-D-ribose 1-phosphate + 1.01158 prot_Q6C7B8 → ribose-5-phosphate in the cytoplasm. phosphopentomutase, encoded by YALI0E02090g.
- ribose-5-phosphate + 1.94843 prot_Q6C7B8 → alpha-D-ribose 1-phosphate in the cytoplasm. phosphopentomutase (reversible), encoded by YALI0E02090g.
- guanine + alpha-D-ribose 1-phosphate + 0.0560707 prot_Q6BZX6 → phosphate + guanosine in the cytoplasm. guanosine phosphorylase (reversible), encoded by YALI0F30129g.
- hypoxanthine + alpha-D-ribose 1-phosphate + 0.0697572 prot_Q6BZX6 → inosine + phosphate in the cytoplasm. inosine phosphorylase (reversible), encoded by YALI0F30129g.
- inosine + phosphate + 0.000316399 prot_Q6BZX6 → hypoxanthine + alpha-D-ribose 1-phosphate in the cytoplasm. inosine phosphorylase, encoded by YALI0F30129g.
- PRPP + hypoxanthine + 1.33762 prot_Q6C5M6 → diphosphate + IMP in the cytoplasm. hypoxanthine phosphoribosyltransferase (Hypoxanthine), encoded by YALI0E16753g.
- H2O + IMP + 38.2987 prot_Q6C7Y2 → phosphoribosyl-formamido-carboxamide in the cytoplasm. inosine monophosphate cyclohydrolase (reversible), encoded by YALI0D24409g.
- H2O + IMP + 51.923 prot_Q6C673 → inosine + phosphate in the cytoplasm. 5'-nucleotidase (IMP), encoded by YALI0E11913g.
- 2-deoxy-D-ribofuranose 1-phosphate + hypoxanthine + 0.0697572 prot_Q6BZX6 → phosphate + 2'-deoxyinosine in the cytoplasm. purine-nucleoside phosphorylase (deoxyinosine) (reversible), encoded by YALI0F30129g.
- phosphate + 2'-deoxyinosine + 0.0141295 prot_Q6BZX6 → 2-deoxy-D-ribofuranose 1-phosphate + hypoxanthine in the cytoplasm. purine-nucleoside phosphorylase (deoxyinosine), encoded by YALI0F30129g.
- ATP + ribose-5-phosphate + 0.931559 prot_Q6C3T1 + 1.07584 prot_Q6CG51 → H+_p+1 + PRPP + AMP in the cytoplasm. phosphoribosylpyrophosphate synthetase, encoded by YALI0B00836g and YALI0E32351g.
- L-glutamine + PRPP + H2O + 5.32964 prot_Q6CEI8 → diphosphate + L-glutamate + 5-phosphoribosylamine in the cytoplasm. phosphoribosylpyrophosphate amidotransferase, encoded by YALI0B15304g.
- ATP + L-glycine + 5-phosphoribosylamine + 7.7238 prot_Q99148 → H+_p+1 + ADP + phosphate + 5-phospho-ribosyl-glycineamide in the cytoplasm. phosphoribosylglycinamidine synthetase, encoded by YALI0F21010g.
- ATP + formate + 5-phospho-ribosyl-glycineamide + 6.32071 prot_Q6CDK7 → ADP + 5'-phosphoribosyl-N-formylglycineamide + phosphate in the cytoplasm. glycinamide ribonucleotide transformylase, encoded by YALI0B23188g.
- ATP + ribose-5-phosphate + 0.870512 prot_Q6C0G0 + 0.97274 prot_Q6CG51 → H+_p+1 + PRPP + AMP in the cytoplasm. phosphoribosylpyrophosphate synthetase, encoded by YALI0B00836g and YALI0F25047g.
- ATP + GMP + 0.0146602 prot_Q6CBQ9 → ADP + GDP in the cytoplasm. guanylate kinase, encoded by YALI0C16434g.
- dATP + GMP + 0.0146602 prot_Q6CBQ9 → GDP + dADP in the cytoplasm. guanylate kinase (GMP:dATP), encoded by YALI0C16434g.
- ADP + dADP + 2.86371 prot_Q6C2B0 → ATP + dAMP in the cytoplasm. deoxyadenylate kinase (reversible), encoded by YALI0F09339g.
- H2O + dAMP + 2.47339 prot_Q6CHJ3 → phosphate + 2'-deoxyadenosine in the cytoplasm. 5'-nucleotidase (dAMP), encoded by YALI0A08217g.
- H2O + dAMP + 0.92844 prot_Q6CBD2 → phosphate + 2'-deoxyadenosine in the cytoplasm. 5'-nucleotidase (dAMP), encoded by YALI0C19866g.
- ATP + dAMP + 2.78774 prot_Q6C2B0 → ADP + dADP in the cytoplasm. deoxyadenylate kinase, encoded by YALI0F09339g.
- GDP + dADP + 4.43804 prot_Q6CBQ9 → dATP + GMP in the cytoplasm. guanylate kinase (GMP:dATP) (reversible), encoded by YALI0C16434g.
- ADP + dATP + 0.645571 prot_Q6C2B5 → ATP + dADP in the cytoplasm. nucleoside diphosphate kinase (reversible), encoded by YALI0F09229g.
- ATP + dADP + 0.00228644 prot_Q6C2B5 → ADP + dATP in the cytoplasm. nucleoside diphosphate kinase, encoded by YALI0F09229g.
- fumarate + AMP + 0.880385 prot_Q6CE97 → adenylo-succinate in the cytoplasm. adenylosuccinate lyase (reversible), encoded by YALI0B17402g.
- adenylo-succinate + 2.12957 prot_Q6CE97 → fumarate + AMP in the cytoplasm. adenylosuccinate lyase, encoded by YALI0B17402g.
- oxygen + urate + H2O + 0.538735 prot_Q6C2B4 → 5-hydroxyisourate + hydrogen peroxide in the cytoplasm. urate oxidase, encoded by YALI0F09251g.
- 5-hydroxyisourate + H2O + 0.0248902 prot_Q6C0Q5 → OHCU in the cytoplasm. hydroxyisourate hydrolase, encoded by YALI0F22605g.
- OHCU + 0.373487 prot_Q6CI68 → allantoin + CO2 in the cytoplasm. OHCU decarboxylase, encoded by YALI0A01111g.
- allantoin + CO2 + 0.0102153 prot_Q6CI68 → OHCU in the cytoplasm. OHCU decarboxylase (reversible), encoded by YALI0A01111g.
- allantoate + H2O + 0.00739267 prot_Q6C8N1 → urea + ureidoglycolic acid in the cytoplasm. allantoate amidinohydrolase, encoded by YALI0D18337g.
- urea + ureidoglycolic acid + 0.00181146 prot_Q6C8N1 → allantoate + H2O in the cytoplasm. allantoate amidinohydrolase (reversible), encoded by YALI0D18337g.
- ureidoglycolic acid + 0.166055 prot_Q6C2M0 → glyoxylate + urea in the cytoplasm. ureidoglycolate hydrolase, encoded by YALI0F06710g.
- H2O + 3',5'-cyclic AMP + 1.61478 prot_Q6CHK1 → H+_p+1 + AMP in the cytoplasm. 3',5'-cyclic-nucleotide phosphodiesterase, encoded by YALI0A08041g.
- ATP + AMP + 0.00872307 prot_Q6CG57 → 2 ADP in the cytoplasm. adenylate kinase, encoded by YALI0B00704g.
- 2 ADP + 0.0195963 prot_Q6CG57 → ATP + AMP in the cytoplasm. adenylate kinase (reversible), encoded by YALI0B00704g.
- ATP [mitochondrion] + AMP [mitochondrion] + 0.227964 prot_Q6C0A1 [cytoplasm] → 2 ADP [mitochondrion]. adenylate kinase, encoded by YALI0F26521g.
- 2 ADP [mitochondrion] + 0.282895 prot_Q6C0A1 [cytoplasm] → ATP [mitochondrion] + AMP [mitochondrion]. adenylate kinase (reversible), encoded by YALI0F26521g.
- GTP [mitochondrion] + AMP [mitochondrion] + 0.227964 prot_Q6C0A1 [cytoplasm] → ADP [mitochondrion] + GDP [mitochondrion]. adenylate kinase (GTP), encoded by YALI0F26521g.
- ADP [mitochondrion] + GDP [mitochondrion] + 0.282895 prot_Q6C0A1 [cytoplasm] → GTP [mitochondrion] + AMP [mitochondrion]. adenylate kinase (GTP) (reversible), encoded by YALI0F26521g.
- H2O + AMP + 1.47151 prot_Q6CHJ3 → adenosine + phosphate in the cytoplasm. 5'-nucleotidase (AMP), encoded by YALI0A08217g.
- H2O + AMP + 0.615965 prot_Q6CBD2 → adenosine + phosphate in the cytoplasm. 5'-nucleotidase (AMP), encoded by YALI0C19866g.
- H2O + 3',5'-cyclic dAMP + 2.08931 prot_Q6CHK1 → H+_p+1 + dAMP in the cytoplasm. 3',5'-cyclic-nucleotide phosphodiesterase, encoded by YALI0A08041g.
- H2O + 3',5'-cyclic IMP + 1.69704 prot_Q6CHK1 → H+_p+1 + IMP in the cytoplasm. 3',5'-cyclic-nucleotide phosphodiesterase, encoded by YALI0A08041g.
- H2O + 3',5'-cyclic CMP + 1.2317 prot_Q6CHK1 → H+_p+1 + CMP in the cytoplasm. 3',5'-cyclic-nucleotide phosphodiesterase, encoded by YALI0A08041g.
- ADP + GDP + 5.89519 prot_Q6CBQ9 → ATP + GMP in the cytoplasm. guanylate kinase (reversible), encoded by YALI0C16434g.
- H2O [nucleus] + NAD [nucleus] + 1.27436 prot_Q6C8C7 [cytoplasm] → H+_p+1 [nucleus] + ADP-ribose [nucleus] + nicotinamide [nucleus]. NAD nucleosidase nuclear, encoded by YALI0D20724g.
- H2O [nucleus] + NAD [nucleus] + 0.0795772 prot_Q6CAJ8 [cytoplasm] → H+_p+1 [nucleus] + ADP-ribose [nucleus] + nicotinamide [nucleus]. NAD nucleosidase nuclear, encoded by YALI0D02145g.
- H2O [nucleus] + NAD [nucleus] + 1.74165 prot_Q6C219 [cytoplasm] → H+_p+1 [nucleus] + ADP-ribose [nucleus] + nicotinamide [nucleus]. NAD nucleosidase nuclear, encoded by YALI0F11583g.
- ADP + H2O + 0.251804 prot_Q6CBD9 → H+_p+1 + phosphate + AMP in the cytoplasm. nucleoside diphosphatase, encoded by YALI0C19712g.
- GDP + H2O + 0.1877 prot_Q6CBD9 → H+_p+1 + phosphate + GMP in the cytoplasm. nucleoside diphosphatase, encoded by YALI0C19712g.
- ATP + GDP + 0.00228644 prot_Q6C2B5 → ADP + GTP in the cytoplasm. nucleoside diphosphate kinase, encoded by YALI0F09229g.
- ADP + GTP + 0.0965025 prot_Q6C2B5 → ATP + GDP in the cytoplasm. nucleoside diphosphate kinase (reversible), encoded by YALI0F09229g.
- GTP + H2O + 0.240599 prot_Q6CBD9 → H+_p+1 + GDP + phosphate in the cytoplasm. nucleoside triphosphatase, encoded by YALI0C19712g.
- ATP + TRX1 + 0.201852 prot_Q6C399 → H2O + dATP + TRX1-disulphide in the cytoplasm. ribonucleoside-triphosphate reductase (ATP), encoded by YALI0F01496g.
- GTP + TRX1 + 0.415339 prot_Q6C399 → H2O + TRX1-disulphide + dGTP in the cytoplasm. ribonucleoside-triphosphate reductase (GTP), encoded by YALI0F01496g.
- ADP + dGTP + 30.0961 prot_Q6C2B5 → ATP + dGDP in the cytoplasm. nucleoside diphosphate kinase (reversible), encoded by YALI0F09229g.
- ADP + dGDP + 6.45808 prot_Q6CBQ9 → ATP + dGMP in the cytoplasm. deoxyguanylate kinase (dGMP:ATP) (reversible), encoded by YALI0C16434g.
- H2O + dGMP + 2.76901 prot_Q6CHJ3 → phosphate + 2'-deoxyguanosine in the cytoplasm. 5'-nucleotidase (dGMP), encoded by YALI0A08217g.
- H2O + dGMP + 4.96251 prot_Q6CBD2 → phosphate + 2'-deoxyguanosine in the cytoplasm. 5'-nucleotidase (dGMP), encoded by YALI0C19866g.
- ATP + dGMP + 0.064179 prot_Q6CBQ9 → ADP + dGDP in the cytoplasm. deoxyguanylate kinase (dGMP:ATP), encoded by YALI0C16434g.
- ATP + dGDP + 0.00228644 prot_Q6C2B5 → ADP + dGTP in the cytoplasm. nucleoside diphosphate kinase, encoded by YALI0F09229g.
- H2O + dGTP + 1.80798 prot_Q6CDL9 → H+_p+1 + diphosphate + dGMP in the cytoplasm. 2'-Deoxyguanosine 5'-triphosphate diphosphohydrolase, encoded by YALI0B22924g.
- ADP + TRX1 + 0.508436 prot_Q6CAF2 → H2O + dADP + TRX1-disulphide in the cytoplasm. ribonucleotide reductase, encoded by YALI0D03333g.
- ADP + TRX1 + 0.260271 prot_Q6BZQ3 → H2O + dADP + TRX1-disulphide in the cytoplasm. ribonucleotide reductase, encoded by YALI0F31735g.
- ADP + TRX1 + 3.03266 prot_Q6CFU6 → H2O + dADP + TRX1-disulphide in the cytoplasm. ribonucleotide reductase, encoded by YALI0B03630g.
- GDP + TRX1 + 0.59126 prot_Q6CAF2 → H2O + dGDP + TRX1-disulphide in the cytoplasm. ribonucleotide reductase, encoded by YALI0D03333g.
- GDP + TRX1 + 0.383501 prot_Q6BZQ3 → H2O + dGDP + TRX1-disulphide in the cytoplasm. ribonucleotide reductase, encoded by YALI0F31735g.
- GDP + TRX1 + 25.922 prot_Q6CFU6 → H2O + dGDP + TRX1-disulphide in the cytoplasm. ribonucleotide reductase, encoded by YALI0B03630g.
- GTP + H2O + 0.0847643 prot_Q6CDL9 → H+_p+1 + diphosphate + GMP in the cytoplasm. GTP diphosphohydrolase (diphosphate-forming);, encoded by YALI0B22924g.
- GTP + H2O + 26.7104 prot_Q6CE40 → H+_p+1 + diphosphate + 3',5'-cyclic GMP in the cytoplasm. GTP diphosphate-lyase (cyclizing; 3',5'-cyclic-GMP-forming), encoded by YALI0B18759g.
- H2O + 3',5'-cyclic GMP + 1.73731 prot_Q6CHK1 → H+_p+1 + GMP in the cytoplasm. 3',5'-cyclic-nucleotide phosphodiesterase, encoded by YALI0A08041g.
- ADP-ribose + H2O + 0.188603 prot_Q6C0B7 → 2 H+_p+1 + AMP + ribose-5-phosphate in the cytoplasm. ADP-ribose ribophosphohydrolase, encoded by YALI0F26125g.
- 8-amino-7-oxononanoate + S-adenosyl-L-methionine + 2.31179 prot_Q6CHH7 → 7,8-diaminononanoate + S-adenosyl-4-methylthio-2-oxobutanoate in the cytoplasm. adenosylmethionine-8-amino-7-oxononanoate transaminase, encoded by YALI0A08734g.
- 7,8-diaminononanoate + S-adenosyl-4-methylthio-2-oxobutanoate + 2.40788 prot_Q6CHH7 → 8-amino-7-oxononanoate + S-adenosyl-L-methionine in the cytoplasm. adenosylmethionine-8-amino-7-oxononanoate transaminase (reversible), encoded by YALI0A08734g.
- 8-amino-7-oxononanoate + S-adenosyl-L-methionine + 1.29943 prot_Q6CCX7 → 7,8-diaminononanoate + S-adenosyl-4-methylthio-2-oxobutanoate in the cytoplasm. adenosylmethionine-8-amino-7-oxononanoate transaminase, encoded by YALI0C05709g.
- 7,8-diaminononanoate + S-adenosyl-4-methylthio-2-oxobutanoate + 1.0274 prot_Q6CCX7 → 8-amino-7-oxononanoate + S-adenosyl-L-methionine in the cytoplasm. adenosylmethionine-8-amino-7-oxononanoate transaminase (reversible), encoded by YALI0C05709g.
- H2O + IDP + 0.24361 prot_Q6CBD9 → H+_p+1 + phosphate + IMP in the cytoplasm. nucleoside diphosphatase, encoded by YALI0C19712g.
- ATP + IDP + 0.00228644 prot_Q6C2B5 → ADP + ITP in the cytoplasm. nucleoside diphosphate kinase, encoded by YALI0F09229g.
- ADP + ITP + 0.197729 prot_Q6C2B5 → ATP + IDP in the cytoplasm. nucleoside diphosphate kinase (reversible), encoded by YALI0F09229g.
- H2O + ITP + 0.184848 prot_Q6CBD9 → H+_p+1 + phosphate + IDP in the cytoplasm. nucleoside triphosphatase, encoded by YALI0C19712g.
- H2O + ITP + 0.0797721 prot_Q6CDL9 → H+_p+1 + diphosphate + IMP in the cytoplasm. Inosine 5'-triphosphate pyrophosphohydrolase, encoded by YALI0B22924g.
- ATP + dIDP + 0.00228644 prot_Q6C2B5 → ADP + dITP in the cytoplasm. nucleoside diphosphate kinase, encoded by YALI0F09229g.
- ADP + dITP + 6.97881 prot_Q6C2B5 → ATP + dIDP in the cytoplasm. nucleoside diphosphate kinase (reversible), encoded by YALI0F09229g.
- H2O + dITP + 0.304455 prot_Q6CDL9 → H+_p+1 + 2'-deoxyinosine-5-phosphate + diphosphate in the cytoplasm. 2'-Deoxyinosine-5'-triphosphate pyrophosphohydrolase, encoded by YALI0B22924g.
- phosphate [mitochondrion] + adenosine [mitochondrion] + 0.00256787 prot_Q6BZX6 [cytoplasm] → adenine [mitochondrion] + alpha-D-ribose 1-phosphate [mitochondrion]. purine-nucleoside phosphorylase (adenosine), encoded by YALI0F30129g.
- adenine [mitochondrion] + alpha-D-ribose 1-phosphate [mitochondrion] + 0.0738264 prot_Q6BZX6 [cytoplasm] → phosphate [mitochondrion] + adenosine [mitochondrion]. purine-nucleoside phosphorylase (adenosine) (reversible), encoded by YALI0F30129g.
- alpha-D-ribose 1-phosphate [mitochondrion] + guanine [mitochondrion] + 0.0560707 prot_Q6BZX6 [cytoplasm] → phosphate [mitochondrion] + guanosine [mitochondrion]. guanosine phosphorylase (reversible), encoded by YALI0F30129g.
- phosphate [mitochondrion] + guanosine [mitochondrion] + 0.0101132 prot_Q6BZX6 [cytoplasm] → alpha-D-ribose 1-phosphate [mitochondrion] + guanine [mitochondrion]. guanosine phosphorylase, encoded by YALI0F30129g.